Glutathione metabolism in Saccharomyces cerevisiae
Subsystem of Saccharomyces cerevisiae_ActSeekN--2459.900716071449-2881.031673918169 (SandraCastilloPriego/CarveFungi), a genome-scale metabolic model of Saccharomyces cerevisiae. It holds 10 reactions and 11 genes.
The model file names no subsystems; reactions are grouped by the subsystem or pathway that their identifiers have in BiGG, VMH, KEGG or MetaCyc, so a group may be only a fragment of its pathway.

1. Isocitrate:NADP+ oxidoreductase (decarboxylating) (1.1.1.42)_1 (UF00251_C)
   isocitric acid + NADP(3-) -> 2-oxoglutarate + carbon dioxide + NADPH(4-)  (cytosol)
   Genes: NP_014389.3 or NP_013275.1
   KEGG R00267

2. Isocitrate:NADP+ oxidoreductase (decarboxylating) (1.1.1.42)_1 (UF00251_M)
   isocitric acid + NADP(3-) -> 2-oxoglutarate + carbon dioxide + NADPH(4-)  (mitochondrion)
   Genes: NP_010217.1
   KEGG R00267

3. glutathione:NADP+ oxidoreductase (1.8.1.7)_1 (UF00812_M)
   oxidized glutathione + H+ + NADPH(4-) -> 2 reduced glutathione + NADP(3-)  (mitochondrion)
   Genes: NP_015234.1
   KEGG R00115

4. glutathione:hydrogen-peroxide oxidoreductase (1.11.1.9)_1 (UF00317_C)
   2 reduced glutathione + hydrogen peroxide -> oxidized glutathione + 2 water  (cytosol)
   Genes: NP_012899.3 or NP_010801.1 or NP_009895.1
   KEGG R00274

5. L-cysteinylglycine dipeptidase (3.4.11.1|3.4.11.2|3.4.11.23|3.4.13.-)_1 (UF01750_C), EC 3.4.13.18
   L-cysteinylglycine zwitterion + water <-> L-cysteine zwitterion + glycine zwitterion  (cytosol)
   Genes: NP_116702.1
   KEGG R00899

6. L-glutamate:L-cysteine gamma-ligase (ADP-forming) (6.3.2.2)_1 (UF02364_C)
   ATP(4-) + L-cysteine zwitterion + L-glutamate -> ADP(3-) + L-gamma-glutamyl-L-cysteinate(1-) + H+ + hydrogenphosphate  (cytosol)
   Genes: NP_012434.1
   KEGG R00894

7. gamma-L-glutamyl-L-cysteine:glycine ligase (ADP-forming) (6.3.2.3)_1 (UF02365_C)
   ATP(4-) + L-gamma-glutamyl-L-cysteinate(1-) + glycine zwitterion -> ADP(3-) + reduced glutathione + hydrogenphosphate  (cytosol)
   Genes: NP_014593.1
   KEGG R00497

8. glutathione gamma-glutamylaminopeptidase (3.4.19.13)_1 (UF01751_C)
   reduced glutathione + water -> L-cysteinylglycine zwitterion + L-glutamate + H+  (cytosol)
   Genes: NP_013402.1
   KEGG R00494

9. glutathione:hydrogen-peroxide oxidoreductase (1.11.1.9)_1 (UF00317_X)
   2 reduced glutathione + hydrogen peroxide -> oxidized glutathione + 2 water  (peroxisome)
   KEGG R00274

10. glutathione:NADP+ oxidoreductase (1.8.1.7)_1 (UF00812_X)
   NADPH(4-) + oxidized glutathione + H+ -> NADP(3-) + 2 reduced glutathione  (peroxisome)
   KEGG R00115

Genes: NP_010217.1, NP_012899.3, NP_010801.1, NP_009895.1, NP_015234.1, NP_116702.1, NP_013402.1, NP_012434.1, NP_014593.1, NP_014389.3, NP_013275.1